# Cardiolipin Biosynthesis CL(8:0/12:0/a-13:0/25:0) (SMP0227240)

Organism: Homo sapiens
Category: Metabolite Pathway / Metabolic

## Description
Cardiolipin (CL) is an important component of the inner mitochondrial membrane where it constitutes about 20% of the total lipid composition. It is essential for the optimal function of numerous enzymes that are involved in mitochondrial energy metabolism (Wikipedia). Cardiolipin biosynthesis occurs mainly in the mitochondria, but there also exists an alternative synthesis route for CDP-diacylglycerol that takes place in the endoplasmic reticulum. This second route may supplement this pathway. All membrane-localized enzymes are coloured dark green in the image. First, dihydroxyacetone phosphate (or glycerone phosphate) from glycolysis is used by the cytosolic enzyme glycerol-3-phosphate dehydrogenase [NAD(+)] to synthesize sn-glycerol 3-phosphate. Second, the mitochondrial outer membrane enzyme glycerol-3-phosphate acyltransferase esterifies an acyl-group to the sn-1 position of sn-glycerol 3-phosphate to form 1-acyl-sn-glycerol 3-phosphate (lysophosphatidic acid or LPA). Third, the enzyme 1-acyl-sn-glycerol-3-phosphate acyltransferase converts LPA into phosphatidic acid (PA or 1,2-diacyl-sn-glycerol 3-phosphate) by esterifying an acyl-group to the sn-2 position of the glycerol backbone. PA is then transferred to the inner mitochondrial membrane to continue cardiolipin synthesis. Fourth, magnesium-dependent phosphatidate cytidylyltransferase catalyzes the conversion of PA into CDP-diacylglycerol. Fifth, CDP-diacylglycerol--glycerol-3-phosphate 3-phosphatidyltransferase synthesizes phosphatidylglycerophosphate (PGP). Sixth, phosphatidylglycerophosphatase and protein-tyrosine phosphatase dephosphorylates PGP to form phosphatidylglycerol (PG). Last, cardiolipin synthase catalyzes the synthesis of cardiolipin by transferring a phosphatidyl group from a second CDP-diacylglycerol to PG. It requires a divalent metal cation cofactor.

## Reactions among these elements
1. Dihydroxyacetone phosphate + NADH => Glycerol 3-phosphate + NAD; enzyme: Glycerol-3-phosphate dehydrogenase [NAD(+)], cytoplasmic (GPD1)
2. Octanoyl-CoA + Glycerol 3-phosphate => Coenzyme A + LysoPA(8:0/0:0); enzyme: Glycerol-3-phosphate acyltransferase (GPAM)
3. LysoPA(8:0/0:0) + Lauroyl-CoA => Coenzyme A + PA(8:0/12:0); enzyme: 1-Acyl-sn-glycerol-3-phosphate acyltransferase epsilon

## Proteins
Glycerol-3-phosphate dehydrogenase [NAD(+)], cytoplasmic (GPD1, P21695); 1-Acyl-sn-glycerol-3-phosphate acyltransferase epsilon (AGPAT5, Q9NUQ2); Phosphatidate cytidylyltransferase 2 (CDS2, O95674); CDP-diacylglycerol--glycerol-3-phosphate 3-phosphatidyltransferase, mitochondrial (PGS1, Q32NB8); Phosphatidylglycerophosphatase and protein-tyrosine phosphatase 1 (PTPMT1, Q8WUK0); Cardiolipin synthase (CRLS1, Q9UJA2); Glycerol-3-phosphate acyltransferase

## Genes in the diagram
GPAM

## Metabolites
Coenzyme A; Cytidine monophosphate; Cytidine triphosphate; Dihydroxyacetone phosphate; Glycerol 3-phosphate; Hydrogen Ion; Lauroyl-CoA; LysoPA(8:0/0:0); NAD; NADH; Octanoyl-CoA; PA(8:0/12:0); PG(16:0/16:0); Phosphate; Pyrophosphate; Water

## References
PMID 16678169, PMID 21173190, PMID 22409430, PMID 18238778, PMID 16460752, PMID 24549054, PMID 7772607, PMID 14702039, PMID 17974005